One subsystem of iCN718 strain model 470.1867, a genome-scale metabolic model of Acinetobacter baumannii strain 470.1867: 20 reactions and 36 genes.

reaction | equation | compartment | EC | gene rule | PMID
Aspartate kinase | L-Aspartate + ATP C10H12N5O13P3 → 4-Phospho-L-aspartate + ADP C10H12N5O10P2 | cytosol | 2.7.2.4 | ABAYE2596 | -
Aspartate-semialdehyde dehydrogenase | 4-Phospho-L-aspartate + H+ + NADPH → L-Aspartate 4-semialdehyde + NADP+ + Phosphate | cytosol | 1.2.1.11 | ABAYE3348 | -
Homoserine kinase | ATP C10H12N5O13P3 + L-Homoserine → ADP C10H12N5O10P2 + H+ + O-Phospho-L-homoserine | cytosol | 2.7.1.39 | ABAYE0244 | -
Threonine synthase | H2O + O-Phospho-L-homoserine → Phosphate + L-Threonine | cytosol | 4.2.3.1 | ABAYE3531 | -
L-threonine deaminase | L-Threonine → 2-Oxobutanoate + Ammonium | cytosol | 4.3.1.19 | ABAYE0691 or ABAYE1083 or ABAYE1649 | -
Threonyl-tRNA synthetase | ATP C10H12N5O13P3 + L-Threonine + TRNA(Thr) → AMP C10H12N5O7P + Diphosphate + L-Threonyl-tRNA(Thr) | cytosol | 6.1.1.3 | ABAYE3169 | -
Phosphoglycerate dehydrogenase | 3-Phospho-D-glycerate + NAD+ → 3-Phosphohydroxypyruvate + H+ + NADH | cytosol | 1.1.1.95 | ABAYE0332 | -
Phosphoserine transaminase | 3-Phosphohydroxypyruvate + L-Glutamate → 2-Oxoglutarate + O-Phospho-L-serine | cytosol | 2.6.1.52 | ABAYE0877 | -
DABAAT | L-2,4-Diaminobutanoate + 2-Oxoglutarate + 2 H+ → L-Aspartate 4-semialdehyde + L-Glutamate | cytosol | 2.6.1.76 | ABAYE1026 | -
Phosphoserine phosphatase (L-serine) | H2O + O-Phospho-L-serine → Phosphate + L-Serine | cytosol | 3.1.3.3 | ABAYE0098 | -
L-serine deaminase | L-Serine ⇌ Ammonium + Pyruvate | cytosol | 4.3.1.15, 4.3.1.17, 4.3.1.19 | ABAYE2377 or (ABAYE0691 or ABAYE1083 or ABAYE1649) | -
D-serine deaminase | D-Serine ⇌ Ammonium + Pyruvate | cytosol | 4.3.1.18 | ABAYE2819 | -
Seryl-tRNA synthetase | ATP C10H12N5O13P3 + L-Serine + TRNA(Ser) → AMP C10H12N5O7P + Diphosphate + L-Seryl-tRNA(Ser) | cytosol | 6.1.1.11 | ABAYE0757 | -
Glycine hydroxymethyltransferase, reversible | L-Serine + 5,6,7,8-Tetrahydrofolate ⇌ Glycine + H2O + 5,10-Methylenetetrahydrofolate | cytosol | 2.1.2.1 | ABAYE2577 or ABAYE2646 | -
Glycyl-tRNA synthetase | ATP C10H12N5O13P3 + Glycine + TRNA(Gly) → AMP C10H12N5O7P + Glycyl-tRNA(Gly) + Diphosphate | cytosol | 6.1.1.14 | ABAYE0367 and ABAYE0368 | -
Dihydrolipoamide dehydrogenase | Dihydrolipoyl carrier protein LarG + NAD+ → H+ + Lipoyl carrier protein LarG + NADH | cytosol | - | ABAYE0505 or ABAYE0782 or ABAYE1945 | -
Betaine-aldehyde dehydrogenase | Betaine aldehyde + H2O + NAD+ → Glycine betaine + 2 H+ + NADH | cytosol | 1.2.1.8 | ABAYE1066 or ABAYE2867 | -
BEF | Betaine aldehyde + FAD + H2O → FADH2 + Glycine betaine + 2 H+ | cytosol | - | ABAYE2868 | -
CAOPT | Aminoacetone + O2 ⇌ Hydrogen peroxide + Methylglyoxal + Ammonia | cytosol | - | tynA [ABAYE1710] | -
Aldose reductase (methylglyoxal) | H+ + Methylglyoxal + NADPH → Acetol cytosol + NADP+ | cytosol | 1.1.1, 1.1.1.- | ABAYE0043 or ABAYE0109 or ABAYE0479 or ABAYE1356 or ABAYE2589 or ABAYE2607 or ABAYE2613 or ABAYE2845 or ABAYE3187 or ABAYE3378 | -

Genes: ABAYE2596, ABAYE3348, ABAYE0244, ABAYE3531, ABAYE0332, ABAYE0505, ABAYE0782, ABAYE1945, ABAYE2377, ABAYE0691, ABAYE1083, ABAYE1649, ABAYE3169, ABAYE0757, ABAYE0367, ABAYE0368, ABAYE1026, ABAYE1066, ABAYE2867, ABAYE0043, ABAYE0109, ABAYE0479, ABAYE1356, ABAYE2589, ABAYE2607, ABAYE2613, ABAYE2845, ABAYE3187, ABAYE3378, ABAYE2819, ABAYE2868, tynA, ABAYE2577, ABAYE2646, ABAYE0098, ABAYE0877

Subsystem: Glycine, serine and threonine metabolism